Pathway: Styrene degradation - Mesorhizobium sp. 131-2-1
KEGG pathway mesx00643
Organism: Mesorhizobium sp. 131-2-1
Projected from a reference pathway through KEGG orthologs, so not all of it need apply to this organism.
Only part of this genome's gene assignments is listed here.
Class: Metabolism > Xenobiotics biodegradation and metabolism

## Reactions
- 4-Maleylacetoacetate <=> 4-Fumarylacetoacetate (R03181, EC 5.2.1.2). Catalysed by maleylacetoacetate isomerase: MesoLj131a_29570.
- Lactoyl-CoA => (S)-Lactate. Lactoyl-CoA + Acetate <=> (S)-Lactate + Acetyl-CoA (R05508, EC 2.8.3.1). Catalysed by propionate CoA-transferase: MesoLj131a_18500.
